One subsystem of LPL_RA11 (Devlin-Moyer/macaw), a genome-scale metabolic model of Lactiplantibacillus plantarum WCFS1: 5 reactions and 6 genes.

- ATP + D-Glucose → ADP + D-glucose-6-phosphate + H+ in the system. alpha-D-glucopyranose 6-kinase;ATP:D-glucose 6-phosphotransferase;glucokinase;hexokinase (EC 2.7.1.1, 2.7.1.2), encoded by lp_1573.
- D-glucose-6-phosphate ⇌ beta-D-fructofuranose 6-phosphate in the system. phosphoglucose isomerase;glucose-6-phosphate isomerase;Glucose-6-phosphate isomerase;glucose 6-phosphate isomerase;phosphohexose isomerase (EC 5.3.1.9), encoded by lp_2502.
- ATP + beta-D-fructofuranose 6-phosphate → ADP + fructose 1,6-bisphosphate + H+ in the system. 6-phosphofructokinase;6-phosphofructose kinase (EC 2.7.1.11), encoded by lp_1898.
- fructose 1,6-bisphosphate ⇌ glycerone phosphate + D-glyceraldehyde 3-phosphate in the system. D-fructose-1,6-bisphosphate D-glyceraldehyde-3-phosphate-lyase (glycerone-phosphate-forming);fructose-bisphosphate aldolase;fructose bisphosphate aldolase;fructose-1,6-bisphosphate aldolase;fructose-1,6-biphosphate aldolase;fructose-1,6-phosphate aldolase (EC 4.1.2.13), encoded by lp_0330.
- →. transport of D-glucose, encoded by lp_3557 or lp_3611.

Subsystem: 1,3-propanediol biosynthesis (engineered)